One subsystem of Model Exported from COBRA Toolbox (emilpaulitz/PCM), a genome-scale metabolic model of an organism or community that the file does not name: 154 reactions and 2 genes (part 1 of 2).

1. phytyl ester synthase, EC 2.3.1.-
   [FA0706] 16:0-acp [Hexadecanoyl-[acyl-carrier-protein]] [chloroplast] + [GL0201] DG(16:0/16:0) [chloroplastMembrane] => holo-[acyl-carrier-protein] [chloroplast] + [GL0301] TG(16:0/16:0/16:0) [plastoglobuli]
   Genes: ATAre_1_1G50270 or ATAre_1_3G35650

2. phytyl ester synthase, EC 2.3.1.-
   [FA0706] 16:0-acp [Hexadecanoyl-[acyl-carrier-protein]] [chloroplast] + [GL0201] DG(18:1(9Z)/16:2(7Z,10Z)), prokaryotic [chloroplastMembrane] => holo-[acyl-carrier-protein] [chloroplast] + [GL0301] TG(16:0_16:2(7Z,10Z)_18:1(9Z)) [plastoglobuli]
   Genes: ATAre_1_1G50270 or ATAre_1_3G35650

3. phytyl ester synthase, EC 2.3.1.-
   [FA0706] 18:1(9Z)-acp [Oleoyl-(acyl-carrier-protein)] [chloroplast] + [GL0201] DG(16:2(7Z,10Z)/16:3(7Z,10Z,13Z)) [chloroplastMembrane] => holo-[acyl-carrier-protein] [chloroplast] + [GL0301] TG(16:2(7Z,10Z)_16:3(7Z,10Z,13Z)_18:1(9Z)) [plastoglobuli]
   Genes: ATAre_1_1G50270 or ATAre_1_3G35650

4. phytyl ester synthase, EC 2.3.1.-
   [FA0706] 18:1(9Z)-acp [Oleoyl-(acyl-carrier-protein)] [chloroplast] + [GL0201] DG(18:1(9Z)/16:0), prokaryotic [chloroplastMembrane] => holo-[acyl-carrier-protein] [chloroplast] + [GL0301] TG(18:1(9Z)/16:0/18:1(9Z)) [plastoglobuli]
   Genes: ATAre_1_1G50270 or ATAre_1_3G35650

5. phytyl ester synthase, EC 2.3.1.-
   [FA0706] 18:1(9Z)-acp [Oleoyl-(acyl-carrier-protein)] [chloroplast] + [GL0201] DG(18:1(9Z)/16:1(7Z)), prokaryotic [chloroplastMembrane] => holo-[acyl-carrier-protein] [chloroplast] + [GL0301] TG(18:1(9Z)/16:1(7Z)/18:1(9Z)) [plastoglobuli]
   Genes: ATAre_1_1G50270 or ATAre_1_3G35650

6. phytyl ester synthase, EC 2.3.1.-
   [FA0706] 18:1(9Z)-acp [Oleoyl-(acyl-carrier-protein)] [chloroplast] + [GL0201] DG(16:0/18:3(9Z,12Z,15Z)), eukaryotic [chloroplastMembrane] => holo-[acyl-carrier-protein] [chloroplast] + [GL0301] TG(16:0_18:1(9Z)_18:3(9Z,12Z,15Z)) [plastoglobuli]
   Genes: ATAre_1_1G50270 or ATAre_1_3G35650

7. phytyl ester synthase, EC 2.3.1.-
   [FA0706] 18:1(9Z)-acp [Oleoyl-(acyl-carrier-protein)] [chloroplast] + [GL0201] DG(18:1(9Z)/16:2(7Z,10Z)), prokaryotic [chloroplastMembrane] => holo-[acyl-carrier-protein] [chloroplast] + [GL0301] TG(18:1(9Z)/16:2(7Z,10Z)/18:1(9Z)) [plastoglobuli]
   Genes: ATAre_1_1G50270 or ATAre_1_3G35650

8. phytyl ester synthase, EC 2.3.1.-
   [FA0706] 18:1(9Z)-acp [Oleoyl-(acyl-carrier-protein)] [chloroplast] + [GL0201] DG(18:2(9Z,12Z)/16:1(7Z)), prokaryotic [chloroplastMembrane] => holo-[acyl-carrier-protein] [chloroplast] + [GL0301] TG(16:1(7Z)_18:1(9Z)_18:2(9Z,12Z)) [plastoglobuli]
   Genes: ATAre_1_1G50270 or ATAre_1_3G35650

9. phytyl ester synthase, EC 2.3.1.-
   [FA0706] 18:1(9Z)-acp [Oleoyl-(acyl-carrier-protein)] [chloroplast] + [GL0201] DG(18:2(9Z,12Z)/16:2(7Z,10Z)), prokaryotic [chloroplastMembrane] => holo-[acyl-carrier-protein] [chloroplast] + [GL0301] TG(16:2(7Z,10Z)_18:1(9Z)_18:2(9Z,12Z)) [plastoglobuli]
   Genes: ATAre_1_1G50270 or ATAre_1_3G35650

10. phytyl ester synthase, EC 2.3.1.-
   [FA0706] 18:1(9Z)-acp [Oleoyl-(acyl-carrier-protein)] [chloroplast] + [GL0201] DG(18:2(9Z,12Z)/16:3(7Z,10Z,13Z)), prokaryotic [chloroplastMembrane] => holo-[acyl-carrier-protein] [chloroplast] + [GL0301] TG(16:3(7Z,10Z,13Z)_18:1(9Z)_18:2(9Z,12Z)) [plastoglobuli]
   Genes: ATAre_1_1G50270 or ATAre_1_3G35650

11. phytyl ester synthase, EC 2.3.1.-
   [FA0706] 18:1(9Z)-acp [Oleoyl-(acyl-carrier-protein)] [chloroplast] + [GL0201] DG(18:3(9Z,12Z,15Z)/16:2(7Z,10Z)), prokaryotic [chloroplastMembrane] => holo-[acyl-carrier-protein] [chloroplast] + [GL0301] TG(16:2(7Z,10Z)_18:1(9Z)_18:3(9Z,12Z,15Z)) [plastoglobuli]
   Genes: ATAre_1_1G50270 or ATAre_1_3G35650

12. phytyl ester synthase, EC 2.3.1.-
   [FA0706] 16:0-acp [Hexadecanoyl-[acyl-carrier-protein]] [chloroplast] + [GL0201] DG(18:2(9Z,12Z)/16:1(7Z)), prokaryotic [chloroplastMembrane] => holo-[acyl-carrier-protein] [chloroplast] + [GL0301] TG(16:0_16:1(7Z)_18:2(9Z,12Z)) [plastoglobuli]
   Genes: ATAre_1_1G50270 or ATAre_1_3G35650

13. phytyl ester synthase, EC 2.3.1.-
   [FA0706] 18:1(9Z)-acp [Oleoyl-(acyl-carrier-protein)] [chloroplast] + [GL0201] DG(18:3(9Z,12Z,15Z)/16:3(7Z,10Z,13Z)), prokaryotic [chloroplastMembrane] => holo-[acyl-carrier-protein] [chloroplast] + [GL0301] TG(18:3(9Z,12Z,15Z)/16:3(7Z,10Z,13Z)/18:1(9Z)) [plastoglobuli]
   Genes: ATAre_1_1G50270 or ATAre_1_3G35650

14. phytyl ester synthase, EC 2.3.1.-
   [FA0706] 18:1(9Z)-acp [Oleoyl-(acyl-carrier-protein)] [chloroplast] + [GL0201] DG(18:1(9Z)_18:2(9Z,12Z)) [chloroplastMembrane] => holo-[acyl-carrier-protein] [chloroplast] + [GL0301] TG(18:1(9Z)/18:2(9Z,12Z)/18:1(9Z)) [plastoglobuli]
   Genes: ATAre_1_1G50270 or ATAre_1_3G35650

15. phytyl ester synthase, EC 2.3.1.-
   [FA0706] 18:1(9Z)-acp [Oleoyl-(acyl-carrier-protein)] [chloroplast] + [GL0201] DG(18:2(9Z,12Z)/18:2(9Z,12Z)) [chloroplastMembrane] => holo-[acyl-carrier-protein] [chloroplast] + [GL0301] TG(18:1(9Z)_18:2(9Z,12Z)_18:2(9Z,12Z)) [plastoglobuli]
   Genes: ATAre_1_1G50270 or ATAre_1_3G35650

16. phytyl ester synthase, EC 2.3.1.-
   [FA0706] 18:1(9Z)-acp [Oleoyl-(acyl-carrier-protein)] [chloroplast] + [GL0201] DG(18:3(9Z,12Z,15Z)/18:3(9Z,12Z,15Z)) [chloroplastMembrane] => holo-[acyl-carrier-protein] [chloroplast] + [GL0301] TG(18:3(9Z,12Z,15Z)/18:3(9Z,12Z,15Z)/18:1(9Z)) [plastoglobuli]
   Genes: ATAre_1_1G50270 or ATAre_1_3G35650

17. phytyl ester synthase, EC 2.3.1.-
   [FA0705] CoA 18:2(9Z,12Z) [Linoleoyl-CoA] [chloroplastMembrane] + [GL0201] DG(16:0/16:0) [chloroplastMembrane] => CoA [chloroplast] + [GL0301] TG(16:0/16:0/18:2(9Z,12Z)) [plastoglobuli]
   Genes: ATAre_1_1G50270 or ATAre_1_3G35650

18. phytyl ester synthase, EC 2.3.1.-
   [FA0705] CoA 18:2(9Z,12Z) [Linoleoyl-CoA] [chloroplastMembrane] + [GL0201] DG(16:1(7Z)_16:0) [chloroplastMembrane] => CoA [chloroplast] + [GL0301] TG(16:0_16:1(7Z)_18:2(9Z,12Z)) [plastoglobuli]
   Genes: ATAre_1_1G50270 or ATAre_1_3G35650

19. phytyl ester synthase, EC 2.3.1.-
   [FA0705] CoA 18:2(9Z,12Z) [Linoleoyl-CoA] [chloroplastMembrane] + [GL0201] DG(16:1(7Z)/16:1(7Z)) [chloroplastMembrane] => CoA [chloroplast] + [GL0301] TG(16:1(7Z)_16:1(7Z)_18:2(9Z,12Z)) [plastoglobuli]
   Genes: ATAre_1_1G50270 or ATAre_1_3G35650

20. phytyl ester synthase, EC 2.3.1.-
   [FA0705] CoA 18:2(9Z,12Z) [Linoleoyl-CoA] [chloroplastMembrane] + [GL0201] DG(16:1(7Z)_16:2(7Z,10Z)) [chloroplastMembrane] => CoA [chloroplast] + [GL0301] TG(16:1(7Z)_16:2(7Z,10Z)_18:2(9Z,12Z)) [plastoglobuli]
   Genes: ATAre_1_1G50270 or ATAre_1_3G35650

21. phytyl ester synthase, EC 2.3.1.-
   [FA0706] 16:0-acp [Hexadecanoyl-[acyl-carrier-protein]] [chloroplast] + [GL0201] DG(18:2(9Z,12Z)/16:2(7Z,10Z)), prokaryotic [chloroplastMembrane] => holo-[acyl-carrier-protein] [chloroplast] + [GL0301] TG(18:2(9Z,12Z)/16:2(7Z,10Z)/16:0) [plastoglobuli]
   Genes: ATAre_1_1G50270 or ATAre_1_3G35650

22. phytyl ester synthase, EC 2.3.1.-
   [FA0705] CoA 18:2(9Z,12Z) [Linoleoyl-CoA] [chloroplastMembrane] + [GL0201] DG(16:2(7Z,10Z)/16:3(7Z,10Z,13Z)) [chloroplastMembrane] => CoA [chloroplast] + [GL0301] TG(16:2(7Z,10Z)_16:3(7Z,10Z,13Z)_18:2(9Z,12Z)) [plastoglobuli]
   Genes: ATAre_1_1G50270 or ATAre_1_3G35650

23. phytyl ester synthase, EC 2.3.1.-
   [FA0705] CoA 18:2(9Z,12Z) [Linoleoyl-CoA] [chloroplastMembrane] + [GL0201] DG(18:1(9Z)/16:0), prokaryotic [chloroplastMembrane] => CoA [chloroplast] + [GL0301] TG(16:0_18:1(9Z)_18:2(9Z,12Z)) [plastoglobuli]
   Genes: ATAre_1_1G50270 or ATAre_1_3G35650

24. phytyl ester synthase, EC 2.3.1.-
   [FA0705] CoA 18:2(9Z,12Z) [Linoleoyl-CoA] [chloroplastMembrane] + [GL0201] DG(18:1(9Z)/16:1(7Z)), prokaryotic [chloroplastMembrane] => CoA [chloroplast] + [GL0301] TG(16:1(7Z)_18:1(9Z)_18:2(9Z,12Z)) [plastoglobuli]
   Genes: ATAre_1_1G50270 or ATAre_1_3G35650

25. phytyl ester synthase, EC 2.3.1.-
   [FA0705] CoA 18:2(9Z,12Z) [Linoleoyl-CoA] [chloroplastMembrane] + [GL0201] DG(16:0/18:3(9Z,12Z,15Z)), eukaryotic [chloroplastMembrane] => CoA [chloroplast] + [GL0301] TG(16:0_18:2(9Z,12Z)_18:3(9Z,12Z,15Z)) [plastoglobuli]
   Genes: ATAre_1_1G50270 or ATAre_1_3G35650

26. phytyl ester synthase, EC 2.3.1.-
   [FA0705] CoA 18:2(9Z,12Z) [Linoleoyl-CoA] [chloroplastMembrane] + [GL0201] DG(18:1(9Z)/16:2(7Z,10Z)), prokaryotic [chloroplastMembrane] => CoA [chloroplast] + [GL0301] TG(16:2(7Z,10Z)_18:1(9Z)_18:2(9Z,12Z)) [plastoglobuli]
   Genes: ATAre_1_1G50270 or ATAre_1_3G35650

27. phytyl ester synthase, EC 2.3.1.-
   [FA0705] CoA 18:2(9Z,12Z) [Linoleoyl-CoA] [chloroplastMembrane] + [GL0201] DG(18:2(9Z,12Z)/16:1(7Z)), prokaryotic [chloroplastMembrane] => CoA [chloroplast] + [GL0301] TG(16:1(7Z)_18:2(9Z,12Z)_18:2(9Z,12Z)) [plastoglobuli]
   Genes: ATAre_1_1G50270 or ATAre_1_3G35650

28. phytyl ester synthase, EC 2.3.1.-
   [FA0705] CoA 18:2(9Z,12Z) [Linoleoyl-CoA] [chloroplastMembrane] + [GL0201] DG(18:2(9Z,12Z)/16:2(7Z,10Z)), prokaryotic [chloroplastMembrane] => CoA [chloroplast] + [GL0301] TG(16:2(7Z,10Z)_18:2(9Z,12Z)_18:2(9Z,12Z)) [plastoglobuli]
   Genes: ATAre_1_1G50270 or ATAre_1_3G35650

29. phytyl ester synthase, EC 2.3.1.-
   [FA0705] CoA 18:2(9Z,12Z) [Linoleoyl-CoA] [chloroplastMembrane] + [GL0201] DG(18:2(9Z,12Z)/16:3(7Z,10Z,13Z)), prokaryotic [chloroplastMembrane] => CoA [chloroplast] + [GL0301] TG(16:3(7Z,10Z,13Z)_18:2(9Z,12Z)_18:2(9Z,12Z)) [plastoglobuli]
   Genes: ATAre_1_1G50270 or ATAre_1_3G35650

30. phytyl ester synthase, EC 2.3.1.-
   [FA0705] CoA 18:2(9Z,12Z) [Linoleoyl-CoA] [chloroplastMembrane] + [GL0201] DG(18:3(9Z,12Z,15Z)/16:2(7Z,10Z)), prokaryotic [chloroplastMembrane] => CoA [chloroplast] + [GL0301] TG(16:2(7Z,10Z)_18:2(9Z,12Z)_18:3(9Z,12Z,15Z)) [plastoglobuli]
   Genes: ATAre_1_1G50270 or ATAre_1_3G35650

31. phytyl ester synthase, EC 2.3.1.-
   [FA0705] CoA 18:2(9Z,12Z) [Linoleoyl-CoA] [chloroplastMembrane] + [GL0201] DG(18:3(9Z,12Z,15Z)/16:3(7Z,10Z,13Z)), prokaryotic [chloroplastMembrane] => CoA [chloroplast] + [GL0301] TG(16:3(7Z,10Z,13Z)_18:2(9Z,12Z)_18:3(9Z,12Z,15Z)) [plastoglobuli]
   Genes: ATAre_1_1G50270 or ATAre_1_3G35650

32. phytyl ester synthase, EC 2.3.1.-
   [FA0706] 16:0-acp [Hexadecanoyl-[acyl-carrier-protein]] [chloroplast] + [GL0201] DG(18:2(9Z,12Z)/16:3(7Z,10Z,13Z)), prokaryotic [chloroplastMembrane] => holo-[acyl-carrier-protein] [chloroplast] + [GL0301] TG(18:2(9Z,12Z)/16:3(7Z,10Z,13Z)/16:0) [plastoglobuli]
   Genes: ATAre_1_1G50270 or ATAre_1_3G35650

33. phytyl ester synthase, EC 2.3.1.-
   [FA0705] CoA 18:2(9Z,12Z) [Linoleoyl-CoA] [chloroplastMembrane] + [GL0201] DG(18:1(9Z)_18:2(9Z,12Z)) [chloroplastMembrane] => CoA [chloroplast] + [GL0301] TG(18:1(9Z)_18:2(9Z,12Z)_18:2(9Z,12Z)) [plastoglobuli]
   Genes: ATAre_1_1G50270 or ATAre_1_3G35650

34. phytyl ester synthase, EC 2.3.1.-
   [FA0705] CoA 18:2(9Z,12Z) [Linoleoyl-CoA] [chloroplastMembrane] + [GL0201] DG(18:2(9Z,12Z)/18:2(9Z,12Z)) [chloroplastMembrane] => CoA [chloroplast] + [GL0301] TG(18:2(9Z,12Z)/18:2(9Z,12Z)/18:2(9Z,12Z)) [plastoglobuli]
   Genes: ATAre_1_1G50270 or ATAre_1_3G35650

35. phytyl ester synthase, EC 2.3.1.-
   [FA0705] CoA 18:2(9Z,12Z) [Linoleoyl-CoA] [chloroplastMembrane] + [GL0201] DG(18:3(9Z,12Z,15Z)/18:3(9Z,12Z,15Z)) [chloroplastMembrane] => CoA [chloroplast] + [GL0301] TG(18:2(9Z,12Z)_18:3(9Z,12Z,15Z)_18:3(9Z,12Z,15Z)) [plastoglobuli]
   Genes: ATAre_1_1G50270 or ATAre_1_3G35650

36. phytyl ester synthase, EC 2.3.1.-
   [FA0705] CoA 18:3(9Z,12Z,15Z) [Linolenoyl-CoA] [chloroplastMembrane] + [GL0201] DG(16:0/16:0) [chloroplastMembrane] => CoA [chloroplast] + [GL0301] TG(16:0_16:0_18:3(9Z,12Z,15Z)) [plastoglobuli]
   Genes: ATAre_1_1G50270 or ATAre_1_3G35650

37. phytyl ester synthase, EC 2.3.1.-
   [FA0705] CoA 18:3(9Z,12Z,15Z) [Linolenoyl-CoA] [chloroplastMembrane] + [GL0201] DG(16:1(7Z)_16:0) [chloroplastMembrane] => CoA [chloroplast] + [GL0301] TG(16:0_16:1(7Z)_18:3(9Z,12Z,15Z)) [plastoglobuli]
   Genes: ATAre_1_1G50270 or ATAre_1_3G35650

38. phytyl ester synthase, EC 2.3.1.-
   [FA0705] CoA 18:3(9Z,12Z,15Z) [Linolenoyl-CoA] [chloroplastMembrane] + [GL0201] DG(16:1(7Z)/16:1(7Z)) [chloroplastMembrane] => CoA [chloroplast] + [GL0301] TG(16:1(7Z)/16:1(7Z)/18:3(9Z,12Z,15Z)) [plastoglobuli]
   Genes: ATAre_1_1G50270 or ATAre_1_3G35650

39. phytyl ester synthase, EC 2.3.1.-
   [FA0705] CoA 18:3(9Z,12Z,15Z) [Linolenoyl-CoA] [chloroplastMembrane] + [GL0201] DG(16:1(7Z)_16:2(7Z,10Z)) [chloroplastMembrane] => CoA [chloroplast] + [GL0301] TG(16:1(7Z)_16:2(7Z,10Z)_18:3(9Z,12Z,15Z)) [plastoglobuli]
   Genes: ATAre_1_1G50270 or ATAre_1_3G35650

40. phytyl ester synthase, EC 2.3.1.-
   [FA0705] CoA 18:3(9Z,12Z,15Z) [Linolenoyl-CoA] [chloroplastMembrane] + [GL0201] DG(16:2(7Z,10Z)/16:3(7Z,10Z,13Z)) [chloroplastMembrane] => CoA [chloroplast] + [GL0301] TG(16:2(7Z,10Z)_16:3(7Z,10Z,13Z)_18:3(9Z,12Z,15Z)) [plastoglobuli]
   Genes: ATAre_1_1G50270 or ATAre_1_3G35650

41. phytyl ester synthase, EC 2.3.1.-
   [FA0706] 16:0-acp [Hexadecanoyl-[acyl-carrier-protein]] [chloroplast] + [GL0201] DG(18:3(9Z,12Z,15Z)/16:2(7Z,10Z)), prokaryotic [chloroplastMembrane] => holo-[acyl-carrier-protein] [chloroplast] + [GL0301] TG(16:0_16:2(7Z,10Z)_18:3(9Z,12Z,15Z)) [plastoglobuli]
   Genes: ATAre_1_1G50270 or ATAre_1_3G35650

42. phytyl ester synthase, EC 2.3.1.-
   [FA0705] CoA 18:3(9Z,12Z,15Z) [Linolenoyl-CoA] [chloroplastMembrane] + [GL0201] DG(18:1(9Z)/16:0), prokaryotic [chloroplastMembrane] => CoA [chloroplast] + [GL0301] TG(16:0_18:1(9Z)_18:3(9Z,12Z,15Z)) [plastoglobuli]
   Genes: ATAre_1_1G50270 or ATAre_1_3G35650

43. phytyl ester synthase, EC 2.3.1.-
   [FA0705] CoA 18:3(9Z,12Z,15Z) [Linolenoyl-CoA] [chloroplastMembrane] + [GL0201] DG(18:1(9Z)/16:1(7Z)), prokaryotic [chloroplastMembrane] => CoA [chloroplast] + [GL0301] TG(18:1(9Z)/16:1(7Z)/18:3(9Z,12Z,15Z)) [plastoglobuli]
   Genes: ATAre_1_1G50270 or ATAre_1_3G35650

44. phytyl ester synthase, EC 2.3.1.-
   [FA0705] CoA 18:3(9Z,12Z,15Z) [Linolenoyl-CoA] [chloroplastMembrane] + [GL0201] DG(16:0/18:3(9Z,12Z,15Z)), eukaryotic [chloroplastMembrane] => CoA [chloroplast] + [GL0301] TG(16:0_18:3(9Z,12Z,15Z)_18:3(9Z,12Z,15Z)) [plastoglobuli]
   Genes: ATAre_1_1G50270 or ATAre_1_3G35650

45. phytyl ester synthase, EC 2.3.1.-
   [FA0705] CoA 18:3(9Z,12Z,15Z) [Linolenoyl-CoA] [chloroplastMembrane] + [GL0201] DG(18:1(9Z)/16:2(7Z,10Z)), prokaryotic [chloroplastMembrane] => CoA [chloroplast] + [GL0301] TG(16:2(7Z,10Z)_18:1(9Z)_18:3(9Z,12Z,15Z)) [plastoglobuli]
   Genes: ATAre_1_1G50270 or ATAre_1_3G35650

46. phytyl ester synthase, EC 2.3.1.-
   [FA0705] CoA 18:3(9Z,12Z,15Z) [Linolenoyl-CoA] [chloroplastMembrane] + [GL0201] DG(18:2(9Z,12Z)/16:1(7Z)), prokaryotic [chloroplastMembrane] => CoA [chloroplast] + [GL0301] TG(16:1(7Z)_18:2(9Z,12Z)_18:3(9Z,12Z,15Z)) [plastoglobuli]
   Genes: ATAre_1_1G50270 or ATAre_1_3G35650

47. phytyl ester synthase, EC 2.3.1.-
   [FA0705] CoA 18:3(9Z,12Z,15Z) [Linolenoyl-CoA] [chloroplastMembrane] + [GL0201] DG(18:2(9Z,12Z)/16:2(7Z,10Z)), prokaryotic [chloroplastMembrane] => CoA [chloroplast] + [GL0301] TG(16:2(7Z,10Z)_18:2(9Z,12Z)_18:3(9Z,12Z,15Z)) [plastoglobuli]
   Genes: ATAre_1_1G50270 or ATAre_1_3G35650

48. phytyl ester synthase, EC 2.3.1.-
   [FA0705] CoA 18:3(9Z,12Z,15Z) [Linolenoyl-CoA] [chloroplastMembrane] + [GL0201] DG(18:2(9Z,12Z)/16:3(7Z,10Z,13Z)), prokaryotic [chloroplastMembrane] => CoA [chloroplast] + [GL0301] TG(16:3(7Z,10Z,13Z)_18:2(9Z,12Z)_18:3(9Z,12Z,15Z)) [plastoglobuli]
   Genes: ATAre_1_1G50270 or ATAre_1_3G35650

49. phytyl ester synthase, EC 2.3.1.-
   [FA0705] CoA 18:3(9Z,12Z,15Z) [Linolenoyl-CoA] [chloroplastMembrane] + [GL0201] DG(18:3(9Z,12Z,15Z)/16:2(7Z,10Z)), prokaryotic [chloroplastMembrane] => CoA [chloroplast] + [GL0301] TG(16:2(7Z,10Z)_18:3(9Z,12Z,15Z)_18:3(9Z,12Z,15Z)) [plastoglobuli]
   Genes: ATAre_1_1G50270 or ATAre_1_3G35650

50. phytyl ester synthase, EC 2.3.1.-
   [FA0705] CoA 18:3(9Z,12Z,15Z) [Linolenoyl-CoA] [chloroplastMembrane] + [GL0201] DG(18:3(9Z,12Z,15Z)/16:3(7Z,10Z,13Z)), prokaryotic [chloroplastMembrane] => CoA [chloroplast] + [GL0301] TG(16:3(7Z,10Z,13Z)_18:3(9Z,12Z,15Z)_18:3(9Z,12Z,15Z)) [plastoglobuli]
   Genes: ATAre_1_1G50270 or ATAre_1_3G35650

51. phytyl ester synthase, EC 2.3.1.-
   [FA0705] CoA 18:3(9Z,12Z,15Z) [Linolenoyl-CoA] [chloroplastMembrane] + [GL0201] DG(18:1(9Z)_18:2(9Z,12Z)) [chloroplastMembrane] => CoA [chloroplast] + [GL0301] TG(18:1(9Z)_18:2(9Z,12Z)_18:3(9Z,12Z,15Z)) [plastoglobuli]
   Genes: ATAre_1_1G50270 or ATAre_1_3G35650

52. phytyl ester synthase, EC 2.3.1.-
   [FA0706] 16:0-acp [Hexadecanoyl-[acyl-carrier-protein]] [chloroplast] + [GL0201] DG(18:3(9Z,12Z,15Z)/16:3(7Z,10Z,13Z)), prokaryotic [chloroplastMembrane] => holo-[acyl-carrier-protein] [chloroplast] + [GL0301] TG(16:0_16:3(7Z,10Z,13Z)_18:3(9Z,12Z,15Z)) [plastoglobuli]
   Genes: ATAre_1_1G50270 or ATAre_1_3G35650

53. phytyl ester synthase, EC 2.3.1.-
   [FA0705] CoA 18:3(9Z,12Z,15Z) [Linolenoyl-CoA] [chloroplastMembrane] + [GL0201] DG(18:2(9Z,12Z)/18:2(9Z,12Z)) [chloroplastMembrane] => CoA [chloroplast] + [GL0301] TG(18:2(9Z,12Z)_18:2(9Z,12Z)_18:3(9Z,12Z,15Z)) [plastoglobuli]
   Genes: ATAre_1_1G50270 or ATAre_1_3G35650

54. phytyl ester synthase, EC 2.3.1.-
   [FA0705] CoA 18:3(9Z,12Z,15Z) [Linolenoyl-CoA] [chloroplastMembrane] + [GL0201] DG(18:3(9Z,12Z,15Z)/18:3(9Z,12Z,15Z)) [chloroplastMembrane] => CoA [chloroplast] + [GL0301] TG(18:3(9Z,12Z,15Z)/18:3(9Z,12Z,15Z)/18:3(9Z,12Z,15Z)) [plastoglobuli]
   Genes: ATAre_1_1G50270 or ATAre_1_3G35650

55. phytyl ester synthase, EC 2.3.1.-
   [FA0706] 16:0-acp [Hexadecanoyl-[acyl-carrier-protein]] [chloroplast] + [GL0201] DG(18:1(9Z)_18:2(9Z,12Z)) [chloroplastMembrane] => holo-[acyl-carrier-protein] [chloroplast] + [GL0301] TG(16:0_18:1(9Z)_18:2(9Z,12Z)) [plastoglobuli]
   Genes: ATAre_1_1G50270 or ATAre_1_3G35650

56. phytyl ester synthase, EC 2.3.1.-
   [FA0706] 16:0-acp [Hexadecanoyl-[acyl-carrier-protein]] [chloroplast] + [GL0201] DG(18:2(9Z,12Z)/18:2(9Z,12Z)) [chloroplastMembrane] => holo-[acyl-carrier-protein] [chloroplast] + [GL0301] TG(18:2(9Z,12Z)/18:2(9Z,12Z)/16:0) [plastoglobuli]
   Genes: ATAre_1_1G50270 or ATAre_1_3G35650

57. phytyl ester synthase, EC 2.3.1.-
   [FA0706] 16:0-acp [Hexadecanoyl-[acyl-carrier-protein]] [chloroplast] + [GL0201] DG(18:3(9Z,12Z,15Z)/18:3(9Z,12Z,15Z)) [chloroplastMembrane] => holo-[acyl-carrier-protein] [chloroplast] + [GL0301] TG(16:0_18:3(9Z,12Z,15Z)_18:3(9Z,12Z,15Z)) [plastoglobuli]
   Genes: ATAre_1_1G50270 or ATAre_1_3G35650

58. phytyl ester synthase, EC 2.3.1.-
   [FA0706] 16:0-acp [Hexadecanoyl-[acyl-carrier-protein]] [chloroplast] + [GL0201] DG(16:1(7Z)_16:0) [chloroplastMembrane] => holo-[acyl-carrier-protein] [chloroplast] + [GL0301] TG(16:0_16:0_16:1(7Z)) [plastoglobuli]
   Genes: ATAre_1_1G50270 or ATAre_1_3G35650

59. phytyl ester synthase, EC 2.3.1.-
   [FA0705] CoA 16:1(7Z) [cis-hexadec-7-enoyl-CoA] [chloroplastMembrane] + [GL0201] DG(16:0/16:0) [chloroplastMembrane] => CoA [chloroplast] + [GL0301] TG(16:0_16:0_16:1(7Z)) [plastoglobuli]
   Genes: ATAre_1_1G50270 or ATAre_1_3G35650

60. phytyl ester synthase, EC 2.3.1.-
   [FA0705] CoA 16:1(7Z) [cis-hexadec-7-enoyl-CoA] [chloroplastMembrane] + [GL0201] DG(16:1(7Z)_16:0) [chloroplastMembrane] => CoA [chloroplast] + [GL0301] TG(16:0_16:1(7Z)_16:1(7Z)) [plastoglobuli]
   Genes: ATAre_1_1G50270 or ATAre_1_3G35650

61. phytyl ester synthase, EC 2.3.1.-
   [FA0705] CoA 16:1(7Z) [cis-hexadec-7-enoyl-CoA] [chloroplastMembrane] + [GL0201] DG(16:1(7Z)/16:1(7Z)) [chloroplastMembrane] => CoA [chloroplast] + [GL0301] TG(16:1(7Z)/16:1(7Z)/16:1(7Z)) [plastoglobuli]
   Genes: ATAre_1_1G50270 or ATAre_1_3G35650

62. phytyl ester synthase, EC 2.3.1.-
   [FA0705] CoA 16:1(7Z) [cis-hexadec-7-enoyl-CoA] [chloroplastMembrane] + [GL0201] DG(16:1(7Z)_16:2(7Z,10Z)) [chloroplastMembrane] => CoA [chloroplast] + [GL0301] TG(16:1(7Z)_16:1(7Z)_16:2(7Z,10Z)) [plastoglobuli]
   Genes: ATAre_1_1G50270 or ATAre_1_3G35650

63. phytyl ester synthase, EC 2.3.1.-
   [FA0705] CoA 16:1(7Z) [cis-hexadec-7-enoyl-CoA] [chloroplastMembrane] + [GL0201] DG(16:2(7Z,10Z)/16:3(7Z,10Z,13Z)) [chloroplastMembrane] => CoA [chloroplast] + [GL0301] TG(16:1(7Z)_16:2(7Z,10Z)_16:3(7Z,10Z,13Z)) [plastoglobuli]
   Genes: ATAre_1_1G50270 or ATAre_1_3G35650

64. phytyl ester synthase, EC 2.3.1.-
   [FA0705] CoA 16:1(7Z) [cis-hexadec-7-enoyl-CoA] [chloroplastMembrane] + [GL0201] DG(18:1(9Z)/16:0), prokaryotic [chloroplastMembrane] => CoA [chloroplast] + [GL0301] TG(16:0_16:1(7Z)_18:1(9Z)) [plastoglobuli]
   Genes: ATAre_1_1G50270 or ATAre_1_3G35650

65. phytyl ester synthase, EC 2.3.1.-
   [FA0705] CoA 16:1(7Z) [cis-hexadec-7-enoyl-CoA] [chloroplastMembrane] + [GL0201] DG(18:1(9Z)/16:1(7Z)), prokaryotic [chloroplastMembrane] => CoA [chloroplast] + [GL0301] TG(16:1(7Z)_16:1(7Z)_18:1(9Z)) [plastoglobuli]
   Genes: ATAre_1_1G50270 or ATAre_1_3G35650

66. phytyl ester synthase, EC 2.3.1.-
   [FA0705] CoA 16:1(7Z) [cis-hexadec-7-enoyl-CoA] [chloroplastMembrane] + [GL0201] DG(16:0/18:3(9Z,12Z,15Z)), eukaryotic [chloroplastMembrane] => CoA [chloroplast] + [GL0301] TG(16:0_16:1(7Z)_18:3(9Z,12Z,15Z)) [plastoglobuli]
   Genes: ATAre_1_1G50270 or ATAre_1_3G35650

67. phytyl ester synthase, EC 2.3.1.-
   [FA0705] CoA 16:1(7Z) [cis-hexadec-7-enoyl-CoA] [chloroplastMembrane] + [GL0201] DG(18:1(9Z)/16:2(7Z,10Z)), prokaryotic [chloroplastMembrane] => CoA [chloroplast] + [GL0301] TG(16:1(7Z)_16:2(7Z,10Z)_18:1(9Z)) [plastoglobuli]
   Genes: ATAre_1_1G50270 or ATAre_1_3G35650

68. phytyl ester synthase, EC 2.3.1.-
   [FA0706] 16:0-acp [Hexadecanoyl-[acyl-carrier-protein]] [chloroplast] + [GL0201] DG(16:1(7Z)/16:1(7Z)) [chloroplastMembrane] => holo-[acyl-carrier-protein] [chloroplast] + [GL0301] TG(16:0_16:1(7Z)_16:1(7Z)) [plastoglobuli]
   Genes: ATAre_1_1G50270 or ATAre_1_3G35650

69. phytyl ester synthase, EC 2.3.1.-
   [FA0705] CoA 16:1(7Z) [cis-hexadec-7-enoyl-CoA] [chloroplastMembrane] + [GL0201] DG(18:2(9Z,12Z)/16:1(7Z)), prokaryotic [chloroplastMembrane] => CoA [chloroplast] + [GL0301] TG(16:1(7Z)_16:1(7Z)_18:2(9Z,12Z)) [plastoglobuli]
   Genes: ATAre_1_1G50270 or ATAre_1_3G35650

70. phytyl ester synthase, EC 2.3.1.-
   [FA0705] CoA 16:1(7Z) [cis-hexadec-7-enoyl-CoA] [chloroplastMembrane] + [GL0201] DG(18:2(9Z,12Z)/16:2(7Z,10Z)), prokaryotic [chloroplastMembrane] => CoA [chloroplast] + [GL0301] TG(16:1(7Z)_16:2(7Z,10Z)_18:2(9Z,12Z)) [plastoglobuli]
   Genes: ATAre_1_1G50270 or ATAre_1_3G35650

71. phytyl ester synthase, EC 2.3.1.-
   [FA0705] CoA 16:1(7Z) [cis-hexadec-7-enoyl-CoA] [chloroplastMembrane] + [GL0201] DG(18:2(9Z,12Z)/16:3(7Z,10Z,13Z)), prokaryotic [chloroplastMembrane] => CoA [chloroplast] + [GL0301] TG(16:1(7Z)_16:3(7Z,10Z,13Z)_18:2(9Z,12Z)) [plastoglobuli]
   Genes: ATAre_1_1G50270 or ATAre_1_3G35650

72. phytyl ester synthase, EC 2.3.1.-
   [FA0705] CoA 16:1(7Z) [cis-hexadec-7-enoyl-CoA] [chloroplastMembrane] + [GL0201] DG(18:3(9Z,12Z,15Z)/16:2(7Z,10Z)), prokaryotic [chloroplastMembrane] => CoA [chloroplast] + [GL0301] TG(16:1(7Z)_16:2(7Z,10Z)_18:3(9Z,12Z,15Z)) [plastoglobuli]
   Genes: ATAre_1_1G50270 or ATAre_1_3G35650

73. phytyl ester synthase, EC 2.3.1.-
   [FA0705] CoA 16:1(7Z) [cis-hexadec-7-enoyl-CoA] [chloroplastMembrane] + [GL0201] DG(18:3(9Z,12Z,15Z)/16:3(7Z,10Z,13Z)), prokaryotic [chloroplastMembrane] => CoA [chloroplast] + [GL0301] TG(18:3(9Z,12Z,15Z)/16:3(7Z,10Z,13Z)/16:1(7Z)) [plastoglobuli]
   Genes: ATAre_1_1G50270 or ATAre_1_3G35650

74. phytyl ester synthase, EC 2.3.1.-
   [FA0705] CoA 16:1(7Z) [cis-hexadec-7-enoyl-CoA] [chloroplastMembrane] + [GL0201] DG(18:1(9Z)_18:2(9Z,12Z)) [chloroplastMembrane] => CoA [chloroplast] + [GL0301] TG(16:1(7Z)_18:1(9Z)_18:2(9Z,12Z)) [plastoglobuli]
   Genes: ATAre_1_1G50270 or ATAre_1_3G35650

75. phytyl ester synthase, EC 2.3.1.-
   [FA0705] CoA 16:1(7Z) [cis-hexadec-7-enoyl-CoA] [chloroplastMembrane] + [GL0201] DG(18:2(9Z,12Z)/18:2(9Z,12Z)) [chloroplastMembrane] => CoA [chloroplast] + [GL0301] TG(16:1(7Z)_18:2(9Z,12Z)_18:2(9Z,12Z)) [plastoglobuli]
   Genes: ATAre_1_1G50270 or ATAre_1_3G35650

76. phytyl ester synthase, EC 2.3.1.-
   [FA0705] CoA 16:1(7Z) [cis-hexadec-7-enoyl-CoA] [chloroplastMembrane] + [GL0201] DG(18:3(9Z,12Z,15Z)/18:3(9Z,12Z,15Z)) [chloroplastMembrane] => CoA [chloroplast] + [GL0301] TG(18:3(9Z,12Z,15Z)/18:3(9Z,12Z,15Z)/16:1(7Z)) [plastoglobuli]
   Genes: ATAre_1_1G50270 or ATAre_1_3G35650

77. phytyl ester synthase, EC 2.3.1.-
   [FA0705] CoA 16:2(7Z,10Z) [(7Z,10Z)-Hexadecadienoyl-CoA] [chloroplastMembrane] + [GL0201] DG(16:0/16:0) [chloroplastMembrane] => CoA [chloroplast] + [GL0301] TG(16:0/16:0/16:2(7Z,10Z)) [plastoglobuli]
   Genes: ATAre_1_1G50270 or ATAre_1_3G35650

78. phytyl ester synthase, EC 2.3.1.-
   [FA0706] 16:0-acp [Hexadecanoyl-[acyl-carrier-protein]] [chloroplast] + [GL0201] DG(16:1(7Z)_16:2(7Z,10Z)) [chloroplastMembrane] => holo-[acyl-carrier-protein] [chloroplast] + [GL0301] TG(16:0_16:1(7Z)_16:2(7Z,10Z)) [plastoglobuli]
   Genes: ATAre_1_1G50270 or ATAre_1_3G35650

Subsystem: lipid remodeling, cold stress